One subsystem of miBC2022_Adlercreutzia_aquisgranensis_DSM108611-draft (thh32/MiMiC2), a genome-scale metabolic model of an organism or community that the file does not name: 11 reactions and 1 gene.

- Phosphate + Adenosine ⇌ Adenine + Ribose 1-phosphate in the cytosol. Adenosine:phosphate alpha-D-ribosyltransferase (EC 2.4.2.1), encoded by NODE_14_length_88975_cov_377.936635_26684_25890.
- Phosphate + Deoxyadenosine ⇌ Adenine + deoxyribose-1-phosphate in the cytosol. Deoxyadenosine:orthophosphate ribosyltransferase (EC 2.4.2.1), encoded by NODE_14_length_88975_cov_377.936635_26684_25890.
- Phosphate + Deoxyguanosine ⇌ Guanine + deoxyribose-1-phosphate in the cytosol. Deoxyguanosine:orthophosphate ribosyltransferase (EC 2.4.2.1), encoded by NODE_14_length_88975_cov_377.936635_26684_25890.
- Phosphate + Guanosine ⇌ Ribose 1-phosphate + Guanine in the cytosol. guanosine:phosphate alpha-D-ribosyltransferase (EC 2.4.2.1), encoded by NODE_14_length_88975_cov_377.936635_26684_25890.
- Phosphate + Inosine ⇌ Ribose 1-phosphate + HYXN in the cytosol. inosine:phosphate alpha-D-ribosyltransferase (EC 2.4.2.1), encoded by NODE_14_length_88975_cov_377.936635_26684_25890.
- Phosphate + Deoxyinosine ⇌ HYXN + deoxyribose-1-phosphate in the cytosol. Deoxyinosine:orthophosphate ribosyltransferase (EC 2.4.2.1), encoded by NODE_14_length_88975_cov_377.936635_26684_25890.
- Phosphate + Deoxyuridine ⇌ Uracil + deoxyribose-1-phosphate in the cytosol. deoxyuridine:orthophosphate 2-deoxy-D-ribosyltransferase (EC 2.4.2.1), encoded by NODE_14_length_88975_cov_377.936635_26684_25890.
- Phosphate + Nebularine ⇌ Ribose 1-phosphate + Purine in the cytosol. purine-nucleoside:phosphate ribosyltransferase (EC 2.4.2.1), encoded by NODE_14_length_88975_cov_377.936635_26684_25890.
- Phosphate + N-Ribosylnicotinamide → H+ + Ribose 1-phosphate + Nicotinamide in the cytosol. N-Ribosylnicotinamide:orthophosphate ribosyltransferase (EC 2.4.2.1), encoded by NODE_14_length_88975_cov_377.936635_26684_25890.
- Phosphate + Nicotinate D-ribonucleoside → H+ + Ribose 1-phosphate + Niacin in the cytosol. Nicotinate D-ribonucleoside:orthophosphate ribosyltransferase (EC 2.4.2.1), encoded by NODE_14_length_88975_cov_377.936635_26684_25890.
- Phosphate + Xanthosine → Ribose 1-phosphate + XAN in the cytosol. Xanthosine:orthophosphate ribosyltransferase (EC 2.4.2.1), encoded by NODE_14_length_88975_cov_377.936635_26684_25890.

Subsystem: fluoroacetate and fluorothreonine biosynthesis